AGORA2 Cutibacterium acnes HL027PA1: Vitamin B6 metabolism
Organism: Cutibacterium acnes HL027PA1
10 reactions and 13 genes.

- D-Erythrose 4-phosphate + Water + Nicotinamide adenine dinucleotide <=> 4-Phospho-D-erythronate + 2 proton + Nicotinamide adenine dinucleotide - reduced in the cytosol. Erythrose 4-phosphate dehydrogenase (EC 1.2.1.72), encoded by 765111.3.901.peg.
- 4-Phospho-D-erythronate + Nicotinamide adenine dinucleotide <=> proton + Nicotinamide adenine dinucleotide - reduced + 2-Oxo-3-hydroxy-4-phosphobutanoate in the cytosol. Erythronate 4-phosphate (4per) dehydrogenase (EC 1.1.1.290), encoded by 765111.3.1372_4.peg.
- L-glutamate + 2-Oxo-3-hydroxy-4-phosphobutanoate <=> 2-Oxoglutarate + O-Phospho-4-hydroxy-L-threonine in the cytosol. O-Phospho-4-hydroxy-L-threonine:2-oxoglutarate aminotransferase (EC 2.6.1.52), encoded by 765111.3.1969.peg.
- Water + O-Phospho-4-hydroxy-L-threonine => 4-Hydroxy-L-threonine + hydrogenphosphate in the cytosol. 4-Hydroxy-L-threonine synthase (EC 4.2.3.1), encoded by WP_002517967.1 or HMPREF9609_RS05085.
- Glyceraldehyde 3-phosphate + L-glutamine + D-ribulose 5-phosphate(2-) => L-glutamate + 3 Water + proton + hydrogenphosphate + Pyridoxal 5-phosphate in the cytosol. Pyridoxine biosynthesis glutamine amidotransferase (EC 2.4.2.-), encoded by HMPREF9609_RS06515 or HMPREF9609_RS06520.
- ATP + Pyridoxamine => ADP + proton + Pyridoxamine 5-phosphate in the cytosol. Pyridoxamine Kinase (EC 2.7.1.35), encoded by (WP_002524933.1 or HMPREF9609_RS05230) or (WP_002517688.1 or HMPREF9609_RS05090).
- Water + O2 + Pyridoxamine 5-phosphate => Hydrogen peroxide + Ammonium + Pyridoxal 5-phosphate in the cytosol. Pyridoxamine 5-Phosphate Oxidase (EC 1.4.3.5), encoded by WP_002514275.1.
- ATP + Pyridoxal => ADP + proton + Pyridoxal 5-phosphate in the cytosol. Pyridoxal Kinase (EC 2.7.1.35), encoded by 765111.3.307_12.peg.
- ATP + Pyridoxine => ADP + proton + Pyridoxine 5-phosphate in the cytosol. Pyridoxine Kinase (EC 2.7.1.35), encoded by (HMPREF9609_RS05230 or WP_002524933.1) or (WP_002517688.1 or HMPREF9609_RS05090).
- Nicotinamide adenine dinucleotide + Pyridoxine 5-phosphate => proton + Nicotinamide adenine dinucleotide - reduced + Pyridoxal 5-phosphate in the cytosol. pyridoxine 5-phosphate oxidase (anaerboic (EC 1.4.3.5), no gene assigned.

Genes: WP_002517967.1, HMPREF9609_RS05085, 765111.3.901.peg, 765111.3.1969.peg, 765111.3.1372_4.peg, HMPREF9609_RS06515, HMPREF9609_RS06520, WP_002514275.1, WP_002524933.1, HMPREF9609_RS05230, WP_002517688.1, HMPREF9609_RS05090, 765111.3.307_12.peg